pyruvate metabolism in Arabidopsis thaliana
Subsystem of Arnold2014_WT_cold_Loopless_Cyclic_Nmin (HAHerrmann/FluxSamplingCol0Fum2), a genome-scale metabolic model of Arabidopsis thaliana. It holds 19 reactions and 24 genes.

reaction | equation | compartment | EC | gene rule | PMID
Mal dehydrogenase | Oxaloacetate + NADPH → Malate + NADP+ | cytosol | 1.1.1.82 | AT5G58330 | -
Mal dehydrogenase | NADP+ + H+, proton + Malate → Pyruvate + NADPH + CO2, carbon dioxide | cytosol | 1.1.1.40 | 4*(NADP-ME1 [AT2G19900] or NADP-ME2 [AT5G11670] or NADP-ME3 [AT5G25880]) | - Closed in the default model.
Mal dehydrogenase | H+, proton + Oxaloacetate + NADPH → NADP+ + Malate | mitochondrion | 1.1.1.82 | AT5G58330 | - Closed in the default model.
iCit dehydrogenase | Isocitrate + NADP+ → CO2, carbon dioxide + alpha-Ketoglutarate, 2-Oxoglutarate + NADPH | mitochondrion | 1.1.1.42 | AT5G14590 | -
Pyr phosphate dikinase | Pyruvate + Orthophosphate + ATP ⇌ Diphosphate, Pyrophosphate + 2 H+, proton + Adenosine 5-phosphate + Phosphoenolpyruvate | chloroplast | 2.7.9.1 | PPDK [AT4G15530] | -
Mal dehydrogenase | H+, proton + NADPH + Oxaloacetate → Malate + NADP+ | chloroplast | 1.1.1.82 | AT5G58330 | - Closed in the default model.
Mal dehydrogenase | Malate + NADP+ → NADPH + Pyruvate + CO2, carbon dioxide | chloroplast | 1.1.1.40 | 4*(NADP-ME2 [AT5G11670] or NADP-ME3 [AT5G25880] or NADP-ME4 [AT1G79750]) | - Closed in the default model.
Mal dehydrogenase | Malate + NAD+ → H+, proton + Oxaloacetate + NADH | chloroplast | 1.1.1.37 | mMDH1 [AT1G53240] or MDH [AT3G47520] or PMDH1 [AT2G22780] or c-NAD-MDH1 [AT1G04410] or PMDH2 [AT5G09660] | - Closed in the default model.
Cit synthase | H2O, water + Oxaloacetate + Acetyl-Coenzyme A → H+, proton + Citrate + CoA | chloroplast | 2.3.3.1 | ATCS [AT2G44350] | - Closed in the default model.
Aconitase dehydration | Citrate → cis-Aconitate + H2O, water | chloroplast | 4.2.1.3 | ACO3 [AT2G05710] or ACO2 [AT4G26970] | - Closed in the default model.
Aconitase hydration | H2O, water + cis-Aconitate → Isocitrate | chloroplast | 4.2.1.3 | ACO3 [AT2G05710] or ACO2 [AT4G26970] | - Closed in the default model.
iCit dehydrogenase | Isocitrate + NADP+ → NADPH + alpha-Ketoglutarate, 2-Oxoglutarate + CO2, carbon dioxide | chloroplast | 1.1.1.42 | cICDH [AT1G65930] or AT5G14590 or ICDH [AT1G54340] | - Closed in the default model.
Cit synthase | H2O, water + Oxaloacetate + Acetyl-Coenzyme A → Citrate + CoA + H+, proton | cytosol | 2.3.3.1 | CSY2 [AT3G58750] or CSY3 [AT2G42790] | -
Aconitase dehydration | Citrate → H2O, water + cis-Aconitate | cytosol | 4.2.1.3 | ACO1 [AT4G35830] or ACO3 [AT2G05710] or ACO2 [AT4G26970] | -
Aconitase hydration | H2O, water + cis-Aconitate → Isocitrate | cytosol | 4.2.1.3 | ACO1 [AT4G35830] or ACO3 [AT2G05710] or ACO2 [AT4G26970] | - Closed in the default model.
iCit dehydrogenase | NAD+ + Isocitrate + H+, proton → NADH + alpha-Ketoglutarate, 2-Oxoglutarate + CO2, carbon dioxide | cytosol | 1.1.1.41 | IDH-IV [AT1G32480] | - Closed in the default model.
iCit dehydrogenase | NADP+ + Isocitrate + H+, proton → NADPH + alpha-Ketoglutarate, 2-Oxoglutarate + CO2, carbon dioxide | cytosol | 1.1.1.42 | cICDH [AT1G65930] | - Closed in the default model.
iCit lyase | Isocitrate → Succinate + Glyoxylate | cytosol | 4.1.3.1 | ICL [AT3G21720] | -
Mal synthase | H2O, water + Acetyl-Coenzyme A + Glyoxylate → H+, proton + CoA + Malate | cytosol | 2.3.3.9 | MLS [AT5G03860] | -